Generated by homology with MetaCyc database (JunGeng/Microbiota-D3): 5-aminoimidazole ribonucleotide biosynthesis II
Organism: Amedibacillus dolichus DSM 3991
3 reactions and 4 genes.

1. phosphoribosylaminemdashglycine ligase;phosphoribosylglycinamidine synthetase;phosphoribosylglycinamide ligase, EC 6.3.4.13
   5-phospho-beta-D-ribosylamine + ATP + glycine → N1-(5-phospho-beta-D-ribosyl)glycinamide + ADP + H+ + phosphate  (system)
   Genes: purD [WP_004798386.1] or purN [WP_004798843.1]
   Rhea 17453; KEGG R04144

2. phosphoribosylformylglycinamidine cyclo-ligase;phosphoribosylformylglycinamide cyclo-ligase;phosphoribosylaminoimidazole synthetase, EC 6.3.3.1
   2-(formamido)-N1-(5-phospho-beta-D-ribosyl)acetamidine + ATP → 5-amino-1-(5-phospho-beta-D-ribosyl)imidazole + ADP + H+ + phosphate  (system)
   Genes: purM [WP_004798841.1] or purN [WP_004798843.1]
   Rhea 23033; KEGG R04208

3. amidophosphoribosyltransferase;phosphoribosylpyrophosphate amidotransferase, EC 2.4.2.14
   5-phospho-beta-D-ribosylamine + L-glutamate + diphosphate ⇌ L-glutamine + 5-phospho-alpha-D-ribose 1-diphosphate + H2O  (system)
   Genes: purF [WP_004798840.1]
   Rhea 14908; KEGG R01072

Genes: purD, purN, purM, purF